Pathway: Metabolic pathways - Roseibium aggregatum (part 4 of 9)
KEGG pathway ragg01100
Organism: Roseibium aggregatum (Prokaryotes > Bacteria > Alphaproteobacteria > Roseibium)
The steps and any description are KEGG's general ones. This genome's genes are matched to them by orthology.

Pentose phosphate pathway (Pentose phosphate cycle) (module M00004, partly present):
(5) From the product of step 3: D-Ribulose 5-phosphate <=> D-Ribose 5-phosphate. Reaction R01056 (rpiA), as in step 5 of module M00007.
(6) D-Ribose 5-phosphate + D-Xylulose 5-phosphate <=> Sedoheptulose 7-phosphate + D-Glyceraldehyde 3-phosphate. Reaction R01641 (tkt), as in step 3 of module M00007.
(7) Sedoheptulose 7-phosphate + D-Glyceraldehyde 3-phosphate <=> D-Erythrose 4-phosphate + D-Fructose 6-phosphate. Reaction R08575 (fsa), as in step 2 of module M00007.
(8) D-Erythrose 4-phosphate + D-Xylulose 5-phosphate <=> D-Fructose 6-phosphate + D-Glyceraldehyde 3-phosphate. Reaction R01067 (tkt), as in step 1 of module M00007.
(9) D-Fructose 6-phosphate <=> alpha-D-Glucose 6-phosphate. alpha-D-Glucose 6-phosphate <=> D-Fructose 6-phosphate (R13199, EC 5.3.1.9). Catalysed by glucose-6-phosphate isomerase: pgi (QUB73_10375).
(10) alpha-D-Glucose 6-phosphate <=> beta-D-Glucose 6-phosphate (R02739, EC 5.3.1.9). Catalysed by glucose-6-phosphate isomerase: pgi.

KDO2-lipid A biosynthesis, Raetz pathway, LpxL-LpxM type (module M00060, partly present):
(1) UDP-N-acetyl-alpha-D-glucosamine <=> UDP-3-O-(3-hydroxytetradecanoyl)-N-acetylglucosamine. (3R)-3-Hydroxytetradecanoyl-[acyl-carrier protein] + UDP-N-acetyl-alpha-D-glucosamine <=> Acyl-carrier protein + UDP-3-O-(3-hydroxytetradecanoyl)-N-acetylglucosamine (R04567, EC 2.3.1.129). Catalysed by UDP-N-acetylglucosamine acyltransferase: lpxA (QUB73_14630).
(2) UDP-3-O-(3-hydroxytetradecanoyl)-N-acetylglucosamine <=> UDP-3-O-(3-hydroxytetradecanoyl)-D-glucosamine. UDP-3-O-(3-hydroxytetradecanoyl)-N-acetylglucosamine + H2O <=> UDP-3-O-(3-hydroxytetradecanoyl)-D-glucosamine + Acetate (R04587, EC 3.5.1.108). Catalysed by UDP-3-O-[3-hydroxymyristoyl] N-acetylglucosamine deacetylase: lpxC (QUB73_09815).
(3) UDP-3-O-(3-hydroxytetradecanoyl)-D-glucosamine <=> UDP-2,3-bis(3-hydroxytetradecanoyl)glucosamine. UDP-3-O-(3-hydroxytetradecanoyl)-D-glucosamine + (3R)-3-Hydroxytetradecanoyl-[acyl-carrier protein] <=> UDP-2,3-bis(3-hydroxytetradecanoyl)glucosamine + Acyl-carrier protein (R04550, EC 2.3.1.191). Catalysed by UDP-3-O-[3-hydroxymyristoyl] glucosamine N-acyltransferase: lpxD (QUB73_14620).
(4) UDP-2,3-bis(3-hydroxytetradecanoyl)glucosamine <=> Lipid X. UDP-2,3-bis(3-hydroxytetradecanoyl)glucosamine + H2O <=> UMP + Lipid X (R04549, EC 3.6.1.54). Catalysed by UDP-2,3-diacylglucosamine hydrolase: lpxI (QUB73_14635).
(5) UDP-2,3-bis(3-hydroxytetradecanoyl)glucosamine + Lipid X <=> Lipid A disaccharide. UDP-2,3-bis(3-hydroxytetradecanoyl)glucosamine + Lipid X <=> UDP + Lipid A disaccharide (R04606, EC 2.4.1.182). Catalysed by lipid-A-disaccharide synthase: lpxB (QUB73_14640).
(6) Lipid A disaccharide <=> 2,3,2'3'-Tetrakis(3-hydroxytetradecanoyl)-D-glucosaminyl-1,6-beta-D-glucosamine 1,4'-bisphosphate. ATP + Lipid A disaccharide <=> ADP + 2,3,2'3'-Tetrakis(3-hydroxytetradecanoyl)-D-glucosaminyl-1,6-beta-D-glucosamine 1,4'-bisphosphate (R04657, EC 2.7.1.130). Catalysed by tetraacyldisaccharide 4'-kinase: lpxK (QUB73_23405).
(7) 2,3,2'3'-Tetrakis(3-hydroxytetradecanoyl)-D-glucosaminyl-1,6-beta-D-glucosamine 1,4'-bisphosphate <=> 3-Deoxy-D-manno-octulosonyl-lipid IV(A). 2,3,2'3'-Tetrakis(3-hydroxytetradecanoyl)-D-glucosaminyl-1,6-beta-D-glucosamine 1,4'-bisphosphate + CMP-3-deoxy-D-manno-octulosonate <=> 3-Deoxy-D-manno-octulosonyl-lipid IV(A) + CMP (R04658, EC 2.4.99.12). Catalysed by 3-deoxy-D-manno-octulosonic-acid transferase: QUB73_23410.
(8) 3-Deoxy-D-manno-octulosonyl-lipid IV(A) <=> KDO2-lipid IVA. 3-Deoxy-D-manno-octulosonyl-lipid IV(A) + CMP-3-deoxy-D-manno-octulosonate <=> KDO2-lipid IVA + CMP (R05074, EC 2.4.99.13). Catalysed by 3-deoxy-D-manno-octulosonic-acid transferase: QUB73_23410.
(9) KDO2-lipid IVA <=> Lauroyl-KDO2-lipid IV(A). Dodecanoyl-[acyl-carrier protein] + KDO2-lipid IVA <=> Lauroyl-KDO2-lipid IV(A) + Acyl-carrier protein (R05146, EC 2.3.1.241). Catalysed by Kdo2-lipid IVA lauroyltransferase/acyltransferase: QUB73_15505, QUB73_16715.
(10) Lauroyl-KDO2-lipid IV(A) <=> KDO2-lipid A. Reaction R05075. No gene is listed for this step.

Heme biosynthesis, plants and bacteria, glutamate => heme (module M00121, partly present):
(1) L-Glutamate <=> L-Glutamyl-tRNA(Glu). tRNA(Glu) + L-Glutamate + ATP <=> L-Glutamyl-tRNA(Glu) + Diphosphate + AMP (R05578, EC 6.1.1.17). Catalysed by glutamyl-tRNA synthetase: gltX (QUB73_14675), gltX (QUB73_18295).
(2) L-Glutamyl-tRNA(Glu) <=> (S)-4-Amino-5-oxopentanoate. Reaction R04109. No gene is listed for this step.
(3) (S)-4-Amino-5-oxopentanoate <=> 5-Aminolevulinate. Reaction R02272. No gene is listed for this step.
(4) 5-Aminolevulinate <=> Porphobilinogen. 2 5-Aminolevulinate <=> Porphobilinogen + 2 H2O (R00036, EC 4.2.1.24). Catalysed by porphobilinogen synthase: hemB (QUB73_18850).
(5) Porphobilinogen <=> Hydroxymethylbilane. 4 Porphobilinogen + H2O <=> Hydroxymethylbilane + 4 Ammonia (R00084, EC 2.5.1.61). Catalysed by hydroxymethylbilane synthase: hemC (QUB73_04035).
(6) Hydroxymethylbilane <=> Uroporphyrinogen III. Hydroxymethylbilane <=> Uroporphyrinogen III + H2O (R03165, EC 4.2.1.75). Catalysed by uroporphyrinogen-III synthase: QUB73_04040.
(7) Uroporphyrinogen III <=> Coproporphyrinogen III. Uroporphyrinogen III <=> Coproporphyrinogen III + 4 CO2 (R03197, EC 4.1.1.37). Catalysed by uroporphyrinogen decarboxylase: hemE (QUB73_01775).
(8) Coproporphyrinogen III <=> Protoporphyrinogen IX. Coproporphyrinogen III + Oxygen <=> Protoporphyrinogen IX + 2 CO2 + 2 H2O (R03220, EC 1.3.3.3). Catalysed by coproporphyrinogen III oxidase: hemF (QUB73_08150). Alternatively: Coproporphyrinogen III + 2 S-Adenosyl-L-methionine <=> Protoporphyrinogen IX + 2 CO2 + 2 L-Methionine + 2 5'-Deoxyadenosine (R06895, EC 1.3.98.3). Catalysed by oxygen-independent coproporphyrinogen III oxidase: hemN (QUB73_21990).
(9) Protoporphyrinogen IX <=> Protoporphyrin. Protoporphyrinogen IX + 3 Acceptor <=> Protoporphyrin + 3 Reduced acceptor (R12605, EC 1.3.99.-). Catalysed by protoporphyrinogen IX oxidase: hemJ (QUB73_01780).
(10) Protoporphyrin <=> Heme. Protoporphyrin + Fe2+ <=> Heme + 2 H+ (R00310, EC 4.98.1.1). Catalysed by protoporphyrin/coproporphyrin ferrochelatase: hemH (QUB73_05400).

Cobalamin biosynthesis, cobyrinate a,c-diamide => cobalamin (module M00122, partly present):
(1) Cob(II)yrinate a,c diamide <=> Adenosyl cobyrinate a,c diamide. 2 ATP + 2 Cob(II)yrinate a,c diamide + [Reduced NADPH---hemoprotein reductase] <=> 2 Triphosphate + 2 Adenosyl cobyrinate a,c diamide + [Oxidized NADPH---hemoprotein reductase] (R12184, EC 2.5.1.17). Catalysed by cob(I)alamin adenosyltransferase: QUB73_02040; cob(I)alamin adenosyltransferase: cobO (QUB73_16135).
(2) Adenosyl cobyrinate a,c diamide <=> Adenosyl cobyrinate hexaamide. Adenosyl cobyrinate a,c diamide + 4 L-Glutamine + 4 ATP + 4 H2O <=> Adenosyl cobyrinate hexaamide + 4 L-Glutamate + 4 Orthophosphate + 4 ADP (R05225, EC 6.3.5.10). Catalysed by adenosylcobyric acid synthase: QUB73_16125.
(3) Adenosyl cobyrinate hexaamide <=> Adenosyl cobinamide. ATP + Adenosyl cobyrinate hexaamide + (R)-1-Aminopropan-2-ol <=> ADP + Orthophosphate + Adenosyl cobinamide (R07302, EC 6.3.1.10). Catalysed by cobalamin biosynthesis protein CobC: cobD (QUB73_16115); adenosylcobinamide-phosphate synthase: cbiB (QUB73_16120).
(4) Adenosyl cobinamide <=> Adenosyl cobinamide phosphate. Adenosyl cobinamide + ATP <=> Adenosyl cobinamide phosphate + ADP (R05221, EC 2.7.1.156). Catalysed by adenosylcobinamide kinase / adenosylcobinamide-phosphate guanylyltransferase: cobU (QUB73_16150). Alternatively: Adenosyl cobinamide + GTP <=> Adenosyl cobinamide phosphate + GDP (R06558, EC 2.7.1.156). Catalysed by adenosylcobinamide kinase / adenosylcobinamide-phosphate guanylyltransferase: cobU.
Alternative to steps 3-4: Adenosyl cobyrinate hexaamide <=> Adenosyl cobinamide phosphate. Adenosyl cobyrinate hexaamide + D-1-Aminopropan-2-ol O-phosphate + ATP <=> Adenosyl cobinamide phosphate + ADP + Orthophosphate (R06529, EC 6.3.1.10). Catalysed by cobalamin biosynthesis protein CobC: cobD; adenosylcobinamide-phosphate synthase: cbiB.
(5) Adenosyl cobinamide phosphate <=> Adenosine-GDP-cobinamide. Adenosyl cobinamide phosphate + GTP <=> Adenosine-GDP-cobinamide + Diphosphate (R05222, EC 2.7.7.62). Catalysed by adenosylcobinamide kinase / adenosylcobinamide-phosphate guanylyltransferase: cobU.
(6) New starting compound: Dimethylbenzimidazole <=> N1-(5-Phospho-alpha-D-ribosyl)-5,6-dimethylbenzimidazole. Nicotinate D-ribonucleotide + Dimethylbenzimidazole <=> Nicotinate + N1-(5-Phospho-alpha-D-ribosyl)-5,6-dimethylbenzimidazole + H+ (R04148, EC 2.4.2.21). Catalysed by nicotinate-nucleotide--dimethylbenzimidazole phosphoribosyltransferase: cobT (QUB73_17215).
(7) N1-(5-Phospho-alpha-D-ribosyl)-5,6-dimethylbenzimidazole <=> alpha-Ribazole. Reaction R04594. No gene is listed for this step.
(8) Adenosine-GDP-cobinamide + alpha-Ribazole <=> Cobamide coenzyme. Cobamide coenzyme + GMP <=> Adenosine-GDP-cobinamide + alpha-Ribazole (R05223, EC 2.7.8.26). Catalysed by adenosylcobinamide-GDP ribazoletransferase: cobS (QUB73_17220).

Cobalamin biosynthesis, aerobic, uroporphyrinogen III => precorrin 2 => cobyrinate a,c-diamide (module M00925, partly present):
(1) Uroporphyrinogen III <=> Precorrin 2. Reaction R03194 (cysG, cobA), as in step 1 of module M00924.
(2) Precorrin 2 <=> Precorrin 3A. S-Adenosyl-L-methionine + Precorrin 2 <=> S-Adenosyl-L-homocysteine + Precorrin 3A + H+ (R03948, EC 2.1.1.130). Catalysed by precorrin-2/cobalt-factor-2 C20-methyltransferase: cobI.
(3) Precorrin 3A <=> Precorrin 3B. Reaction R05217. No gene is listed for this step.
(4) Precorrin 3B <=> Precorrin 4. S-Adenosyl-L-methionine + Precorrin 3B <=> S-Adenosyl-L-homocysteine + Precorrin 4 (R05180, EC 2.1.1.131). Catalysed by cobalt-precorrin 5A hydrolase / cobalt-factor III methyltransferase / precorrin-3B C17-methyltransferase: cobJ.
(5) Precorrin 4 <=> Precorrin 5. S-Adenosyl-L-methionine + Precorrin 4 <=> S-Adenosyl-L-homocysteine + Precorrin 5 (R05181, EC 2.1.1.133). Catalysed by precorrin-4/cobalt-precorrin-4 C11-methyltransferase: cobM.
(6) Precorrin 5 <=> Precorrin 6X. Reaction R05219. No gene is listed for this step.
(7) Precorrin 6X <=> Precorrin 6Y. Precorrin 6Y + NADP+ <=> Precorrin 6X + NADPH + H+ (R05150, EC 1.3.1.54). Catalysed by precorrin-6A/cobalt-precorrin-6A reductase: QUB73_21335.
(8) Precorrin 6Y <=> Precorrin 8X. 2 S-Adenosyl-L-methionine + Precorrin 6Y <=> 2 S-Adenosyl-L-homocysteine + Precorrin 8X + CO2 (R05149, EC 2.1.1.132). Catalysed by precorrin-6B C5,15-methyltransferase / cobalt-precorrin-6B C5,C15-methyltransferase: cbiE.
(9) Precorrin 8X <=> Hydrogenobyrinate (R05177, EC 5.4.99.61). Catalysed by precorrin-8X/cobalt-precorrin-8 methylmutase: QUB73_21290.
(10) Hydrogenobyrinate <=> Hydrogenobyrinate a,c diamide. Hydrogenobyrinate + 2 L-Glutamine + 2 ATP + 2 H2O <=> Hydrogenobyrinate a,c diamide + 2 Orthophosphate + 2 L-Glutamate + 2 ADP (R05224, EC 6.3.5.9). Catalysed by cobyrinic acid a,c-diamide synthase: QUB73_21320.
(11) Hydrogenobyrinate a,c diamide <=> Cob(II)yrinate a,c diamide. Hydrogenobyrinate a,c diamide + Cobalt ion + ATP + H2O <=> Cob(II)yrinate a,c diamide + Orthophosphate + ADP + H+ (R05227, EC 6.6.1.2). Catalysed by cobaltochelatase CobN: cobN (QUB73_16140); cobaltochelatase CobS: cobS (QUB73_03555); cobaltochelatase CobT: cobT (QUB73_03560).

Riboflavin biosynthesis, plants and bacteria, GTP => riboflavin/FMN/FAD (module M00125, partly present):
(1) GTP <=> 2,5-Diamino-6-(5-phospho-D-ribosylamino)pyrimidin-4(3H)-one. GTP + 4 H2O <=> Formate + 2,5-Diamino-6-(5-phospho-D-ribosylamino)pyrimidin-4(3H)-one + 2 Orthophosphate (R00425, EC 3.5.4.25). Catalysed by 3,4-dihydroxy 2-butanone 4-phosphate synthase / GTP cyclohydrolase II: ribB (QUB73_22585).
(2) 2,5-Diamino-6-(5-phospho-D-ribosylamino)pyrimidin-4(3H)-one <=> 5-Amino-6-(5'-phosphoribosylamino)uracil. 2,5-Diamino-6-(5-phospho-D-ribosylamino)pyrimidin-4(3H)-one + H2O <=> 5-Amino-6-(5'-phosphoribosylamino)uracil + Ammonia (R03459, EC 3.5.4.26). Catalysed by diaminohydroxyphosphoribosylaminopyrimidine deaminase / 5-amino-6-(5-phosphoribosylamino)uracil reductase: ribD (QUB73_18800).
(3) 5-Amino-6-(5'-phosphoribosylamino)uracil <=> 5-Amino-6-(5'-phospho-D-ribitylamino)uracil. 5-Amino-6-(5'-phospho-D-ribitylamino)uracil + NADP+ <=> 5-Amino-6-(5'-phosphoribosylamino)uracil + NADPH + H+ (R03458, EC 1.1.1.193). Catalysed by diaminohydroxyphosphoribosylaminopyrimidine deaminase / 5-amino-6-(5-phosphoribosylamino)uracil reductase: ribD.
(4) 5-Amino-6-(5'-phospho-D-ribitylamino)uracil <=> 5-Amino-6-(1-D-ribitylamino)uracil. Reaction R07280. No gene is listed for this step.
(5) New starting compound: D-Ribulose 5-phosphate <=> L-3,4-Dihydroxybutan-2-one 4-phosphate. D-Ribulose 5-phosphate <=> L-3,4-Dihydroxybutan-2-one 4-phosphate + Formate (R07281, EC 4.1.99.12). Catalysed by 3,4-dihydroxy 2-butanone 4-phosphate synthase / GTP cyclohydrolase II: ribB.
(6) 5-Amino-6-(1-D-ribitylamino)uracil + L-3,4-Dihydroxybutan-2-one 4-phosphate <=> 6,7-Dimethyl-8-(D-ribityl)lumazine. 5-Amino-6-(1-D-ribitylamino)uracil + L-3,4-Dihydroxybutan-2-one 4-phosphate <=> 6,7-Dimethyl-8-(D-ribityl)lumazine + 2 H2O + Orthophosphate (R04457, EC 2.5.1.78). Catalysed by 6,7-dimethyl-8-ribityllumazine synthase: ribH (QUB73_18790).
(7) 6,7-Dimethyl-8-(D-ribityl)lumazine <=> Riboflavin. 2 6,7-Dimethyl-8-(D-ribityl)lumazine <=> Riboflavin + 5-Amino-6-(1-D-ribitylamino)uracil (R00066, EC 2.5.1.9). Catalysed by riboflavin synthase: QUB73_18795.
(8) Riboflavin <=> FMN. ATP + Riboflavin <=> ADP + FMN (R00549, EC 2.7.1.26). Catalysed by riboflavin kinase / FMN adenylyltransferase: QUB73_23545.
(9) FMN <=> FAD. ATP + FMN <=> Diphosphate + FAD (R00161, EC 2.7.7.2). Catalysed by riboflavin kinase / FMN adenylyltransferase: QUB73_23545.

Deoxyribonucleotide biosynthesis, ADP/GDP/CDP/UDP => dATP/dGTP/dCTP/dUTP (module M00053, partly present):
(1) ADP <=> dADP. dADP + Thioredoxin disulfide + H2O <=> Thioredoxin + ADP (R02017, EC 1.17.4.1). Catalysed by ribonucleoside-diphosphate reductase alpha chain: QUB73_14215.
(2) dADP <=> dATP. ATP + dADP <=> ADP + dATP (R01137, EC 2.7.4.6). Catalysed by nucleoside-diphosphate kinase: ndk.
(3) New starting compound: GDP <=> dGDP. dGDP + Thioredoxin disulfide + H2O <=> GDP + Thioredoxin (R02019, EC 1.17.4.1). Catalysed by ribonucleoside-diphosphate reductase alpha chain: QUB73_14215.
(4) dGDP <=> dGTP. ATP + dGDP <=> ADP + dGTP (R01857, EC 2.7.4.6). Catalysed by nucleoside-diphosphate kinase: ndk.
(5) New starting compound: CDP <=> dCDP. dCDP + Thioredoxin disulfide + H2O <=> Thioredoxin + CDP (R02024, EC 1.17.4.1). Catalysed by ribonucleoside-diphosphate reductase alpha chain: QUB73_14215.
(6) dCDP <=> dCTP. ATP + dCDP <=> ADP + dCTP (R02326, EC 2.7.4.6). Catalysed by nucleoside-diphosphate kinase: ndk.
(7) New starting compound: UDP <=> dUDP. dUDP + Thioredoxin disulfide + H2O <=> Thioredoxin + UDP (R02018, EC 1.17.4.1). Catalysed by ribonucleoside-diphosphate reductase alpha chain: QUB73_14215.
(8) dUDP <=> dUTP. ATP + dUDP <=> ADP + dUTP (R02331, EC 2.7.4.6). Catalysed by nucleoside-diphosphate kinase: ndk.

Methionine biosynthesis, aspartate => homoserine => methionine (module M00017, partly present):
(1) L-Aspartate <=> 4-Phospho-L-aspartate. Reaction R00480 (QUB73_04455), as in step 1 of module M00016.
(2) 4-Phospho-L-aspartate <=> L-Aspartate 4-semialdehyde. Reaction R02291 (QUB73_03905), as in step 2 of module M00016.
(3) L-Aspartate 4-semialdehyde <=> L-Homoserine. Reaction R01773 (QUB73_16800), as in step 3 of module M00018. Alternatively: Reaction R01775 (QUB73_16800), as in step 3 of module M00018.
(4) L-Homoserine <=> O-Succinyl-L-homoserine. Succinyl-CoA + L-Homoserine <=> CoA + O-Succinyl-L-homoserine (R01777, EC 2.3.1.46). Catalysed by homoserine O-acetyltransferase/O-succinyltransferase: QUB73_02385, QUB73_30690.
(5) O-Succinyl-L-homoserine <=> L-Cystathionine. Reaction R03260. No gene is listed for this step.
(6) From the product of step 3: L-Homoserine <=> O-Phospho-L-homoserine. Reaction R01771 (thrB), as in step 4 of module M00018.
(7) O-Phospho-L-homoserine <=> L-Cystathionine. Reaction R13363. No gene is listed for this step.
(8) L-Cystathionine <=> L-Homocysteine. L-Cystathionine + H2O <=> L-Homocysteine + Ammonia + Pyruvate (R01286, EC 4.4.1.13). Catalysed by cysteine-S-conjugate beta-lyase: metC (QUB73_16370).
(9) L-Homocysteine <=> L-Methionine. 5-Methyltetrahydrofolate + L-Homocysteine <=> Tetrahydrofolate + L-Methionine (R00946, EC 2.1.1.13). Catalysed by 5-methyltetrahydrofolate--homocysteine methyltransferase: metH (QUB73_11855), bmt (QUB73_16905), QUB73_18530.

C5 isoprenoid biosynthesis, non-mevalonate pathway (module M00096, partly present):
(1) D-Glyceraldehyde 3-phosphate + Pyruvate <=> 1-Deoxy-D-xylulose 5-phosphate. Pyruvate + D-Glyceraldehyde 3-phosphate <=> 1-Deoxy-D-xylulose 5-phosphate + CO2 (R05636, EC 2.2.1.7). Catalysed by 1-deoxy-D-xylulose-5-phosphate synthase: dxs (QUB73_22540).
(2) 1-Deoxy-D-xylulose 5-phosphate <=> 2-C-Methyl-D-erythritol 4-phosphate. 2-C-Methyl-D-erythritol 4-phosphate + NADP+ <=> 1-Deoxy-D-xylulose 5-phosphate + NADPH + H+ (R05688, EC 1.1.1.267). Catalysed by 1-deoxy-D-xylulose-5-phosphate reductoisomerase: QUB73_14605.
(3) 2-C-Methyl-D-erythritol 4-phosphate <=> 4-(Cytidine 5'-diphospho)-2-C-methyl-D-erythritol. 2-C-Methyl-D-erythritol 4-phosphate + CTP <=> 4-(Cytidine 5'-diphospho)-2-C-methyl-D-erythritol + Diphosphate (R05633, EC 2.7.7.60). Catalysed by 2-C-methyl-D-erythritol 4-phosphate cytidylyltransferase / 2-C-methyl-D-erythritol 2,4-cyclodiphosphate synthase: QUB73_15175.
(4) 4-(Cytidine 5'-diphospho)-2-C-methyl-D-erythritol <=> 2-Phospho-4-(cytidine 5'-diphospho)-2-C-methyl-D-erythritol. 4-(Cytidine 5'-diphospho)-2-C-methyl-D-erythritol + ATP <=> 2-Phospho-4-(cytidine 5'-diphospho)-2-C-methyl-D-erythritol + ADP (R05634, EC 2.7.1.148). Catalysed by 4-diphosphocytidyl-2-C-methyl-D-erythritol kinase: QUB73_12520.
(5) 2-Phospho-4-(cytidine 5'-diphospho)-2-C-methyl-D-erythritol <=> 2-C-Methyl-D-erythritol 2,4-cyclodiphosphate. 2-Phospho-4-(cytidine 5'-diphospho)-2-C-methyl-D-erythritol <=> 2-C-Methyl-D-erythritol 2,4-cyclodiphosphate + CMP (R05637, EC 4.6.1.12). Catalysed by 2-C-methyl-D-erythritol 4-phosphate cytidylyltransferase / 2-C-methyl-D-erythritol 2,4-cyclodiphosphate synthase: QUB73_15175.
(6) 2-C-Methyl-D-erythritol 2,4-cyclodiphosphate <=> 1-Hydroxy-2-methyl-2-butenyl 4-diphosphate. 2-C-Methyl-D-erythritol 2,4-cyclodiphosphate + 2 Reduced ferredoxin <=> 1-Hydroxy-2-methyl-2-butenyl 4-diphosphate + H2O + 2 Oxidized ferredoxin (R08689, EC 1.17.7.1). Catalysed by (E)-4-hydroxy-3-methylbut-2-enyl-diphosphate synthase: ispG (QUB73_03360). Alternatively: 1-Hydroxy-2-methyl-2-butenyl 4-diphosphate + H2O + Oxidized flavodoxin <=> 2-C-Methyl-D-erythritol 2,4-cyclodiphosphate + Reduced flavodoxin (R10859, EC 1.17.7.3). Catalysed by (E)-4-hydroxy-3-methylbut-2-enyl-diphosphate synthase: ispG.
(7) 1-Hydroxy-2-methyl-2-butenyl 4-diphosphate <=> Isopentenyl diphosphate. 1-Hydroxy-2-methyl-2-butenyl 4-diphosphate + 2 Reduced ferredoxin + 2 H+ <=> Isopentenyl diphosphate + 2 Oxidized ferredoxin + H2O (R05884, EC 1.17.7.4). Catalysed by 4-hydroxy-3-methylbut-2-en-1-yl diphosphate reductase: ispH (QUB73_23280).
(8) Isopentenyl diphosphate <=> Dimethylallyl diphosphate. Reaction R01123. No gene is listed for this step.

Pimeloyl-ACP biosynthesis, BioC-BioH pathway, malonyl-ACP => pimeloyl-ACP (module M00572, partly present):
(1) Malonyl-[acyl-carrier protein] <=> Malonyl-[acp] methyl ester. Reaction R09543. No gene is listed for this step.
(2) Malonyl-[acp] methyl ester <=> 3-Ketoglutaryl-[acp] methyl ester. Malonyl-[acp] methyl ester + Malonyl-[acyl-carrier protein] <=> 3-Ketoglutaryl-[acp] methyl ester + CO2 + Acyl-carrier protein (R10115, EC 2.3.1.179, 2.3.1.41). Catalysed by 3-oxoacyl-[acyl-carrier-protein] synthase I: fabB; 3-oxoacyl-[acyl-carrier-protein] synthase II: fabF.
(3) 3-Ketoglutaryl-[acp] methyl ester <=> 3-Hydroxyglutaryl-[acp] methyl ester. 3-Ketoglutaryl-[acp] methyl ester + NADPH + H+ <=> 3-Hydroxyglutaryl-[acp] methyl ester + NADP+ (R10116, EC 1.1.1.100). Catalysed by 3-oxoacyl-[acyl-carrier protein] reductase: QUB73_10535, fabG, QUB73_19410, QUB73_19765, QUB73_28400.
(4) 3-Hydroxyglutaryl-[acp] methyl ester <=> Enoylglutaryl-[acp] methyl ester. 3-Hydroxyglutaryl-[acp] methyl ester <=> Enoylglutaryl-[acp] methyl ester + H2O (R10117, EC 4.2.1.59). Catalysed by 3-hydroxyacyl-[acyl-carrier-protein] dehydratase: fabZ.
(5) Enoylglutaryl-[acp] methyl ester <=> Glutaryl-[acp] methyl ester. Enoylglutaryl-[acp] methyl ester + NADPH + H+ <=> Glutaryl-[acp] methyl ester + NADP+ (R10118, EC 1.3.1.10). Catalysed by enoyl-[acyl-carrier protein] reductase I: fabI, QUB73_24220.
(6) Glutaryl-[acp] methyl ester <=> 3-Ketopimeloyl-[acp] methyl ester. Glutaryl-[acp] methyl ester + Malonyl-[acyl-carrier protein] <=> 3-Ketopimeloyl-[acp] methyl ester + CO2 + Acyl-carrier protein (R10119, EC 2.3.1.179, 2.3.1.41). Catalysed by 3-oxoacyl-[acyl-carrier-protein] synthase I: fabB; 3-oxoacyl-[acyl-carrier-protein] synthase II: fabF.
(7) 3-Ketopimeloyl-[acp] methyl ester <=> 3-Hydroxypimeloyl-[acp] methyl ester. 3-Ketopimeloyl-[acp] methyl ester + NADPH + H+ <=> 3-Hydroxypimeloyl-[acp] methyl ester + NADP+ (R10120, EC 1.1.1.100). Catalysed by 3-oxoacyl-[acyl-carrier protein] reductase: QUB73_10535, fabG, QUB73_19410, QUB73_19765, QUB73_28400.
(8) 3-Hydroxypimeloyl-[acp] methyl ester <=> Enoylpimeloyl-[acp] methyl ester. 3-Hydroxypimeloyl-[acp] methyl ester <=> Enoylpimeloyl-[acp] methyl ester + H2O (R10121, EC 4.2.1.59). Catalysed by 3-hydroxyacyl-[acyl-carrier-protein] dehydratase: fabZ.
(9) Enoylpimeloyl-[acp] methyl ester <=> Pimeloyl-[acyl-carrier protein] methyl ester. Enoylpimeloyl-[acp] methyl ester + NADPH + H+ <=> Pimeloyl-[acyl-carrier protein] methyl ester + NADP+ (R10122, EC 1.3.1.10). Catalysed by enoyl-[acyl-carrier protein] reductase I: fabI, QUB73_24220.
(10) Pimeloyl-[acyl-carrier protein] methyl ester <=> Pimeloyl-[acyl-carrier protein]. Reaction R09725. No gene is listed for this step.

Phenylacetate degradation, phenylaxetate => acetyl-CoA/succinyl-CoA (module M00878, partly present):
(1) Phenylacetic acid <=> Phenylacetyl-CoA. ATP + Phenylacetic acid + CoA <=> AMP + Diphosphate + Phenylacetyl-CoA (R02539, EC 6.2.1.30). Catalysed by phenylacetate-CoA ligase: paaK (QUB73_15775).
(2) Phenylacetyl-CoA <=> 2-(1,2-Epoxy-1,2-dihydrophenyl)acetyl-CoA. Phenylacetyl-CoA + Oxygen + NADPH + H+ <=> 2-(1,2-Epoxy-1,2-dihydrophenyl)acetyl-CoA + H2O + NADP+ (R09838, EC 1.14.13.149). Catalysed by ring-1,2-phenylacetyl-CoA epoxidase subunit PaaA: paaA (QUB73_15810); ring-1,2-phenylacetyl-CoA epoxidase subunit PaaB: paaB (QUB73_15800); ring-1,2-phenylacetyl-CoA epoxidase subunit PaaC: paaC (QUB73_15795); ring-1,2-phenylacetyl-CoA epoxidase subunit PaaD: paaD (QUB73_15790); ring-1,2-phenylacetyl-CoA epoxidase subunit PaaE: paaE (QUB73_15785).
(3) 2-(1,2-Epoxy-1,2-dihydrophenyl)acetyl-CoA <=> 2-Oxepin-2(3H)-ylideneacetyl-CoA (R09837, EC 5.3.3.18). Catalysed by 2-(1,2-epoxy-1,2-dihydrophenyl)acetyl-CoA isomerase: paaG (QUB73_15765).
(4) 2-Oxepin-2(3H)-ylideneacetyl-CoA <=> 3-Oxo-5,6-dehydrosuberyl-CoA semialdehyde. 2-Oxepin-2(3H)-ylideneacetyl-CoA + H2O <=> 3-Oxo-5,6-dehydrosuberyl-CoA semialdehyde (R09836, EC 3.3.2.12). Catalysed by oxepin-CoA hydrolase / 3-oxo-5,6-dehydrosuberyl-CoA semialdehyde dehydrogenase: paaZ (QUB73_15780).
(5) 3-Oxo-5,6-dehydrosuberyl-CoA semialdehyde <=> 3-Oxo-5,6-dehydrosuberyl-CoA. 3-Oxo-5,6-dehydrosuberyl-CoA semialdehyde + NADP+ + H2O <=> 3-Oxo-5,6-dehydrosuberyl-CoA + NADPH + H+ (R09820, EC 1.2.1.91). Catalysed by oxepin-CoA hydrolase / 3-oxo-5,6-dehydrosuberyl-CoA semialdehyde dehydrogenase: paaZ.
(6) 3-Oxo-5,6-dehydrosuberyl-CoA <=> 5-Carboxy-2-pentenoyl-CoA. 3-Oxo-5,6-dehydrosuberyl-CoA + CoA <=> 5-Carboxy-2-pentenoyl-CoA + Acetyl-CoA (R09839, EC 2.3.1.223). Catalysed by 2-(1,2-epoxy-1,2-dihydrophenyl)acetyl-CoA isomerase: paaG.
(7) 5-Carboxy-2-pentenoyl-CoA <=> (3S)-3-Hydroxyadipyl-CoA. 5-Carboxy-2-pentenoyl-CoA + H2O <=> (3S)-3-Hydroxyadipyl-CoA (R06942, EC 4.2.1.17). Catalysed by enoyl-CoA hydratase: QUB73_26615; 3-hydroxyacyl-CoA dehydrogenase / enoyl-CoA hydratase / 3-hydroxybutyryl-CoA epimerase: QUB73_22145.
(8) (3S)-3-Hydroxyadipyl-CoA <=> 3-Oxoadipyl-CoA. (3S)-3-Hydroxyadipyl-CoA + NAD+ <=> 3-Oxoadipyl-CoA + NADH + H+ (R06941, EC 1.1.1.157, 1.1.1.35). Catalysed by 3-hydroxybutyryl-CoA dehydrogenase: QUB73_02080; 3-hydroxyacyl-CoA dehydrogenase / enoyl-CoA hydratase / 3-hydroxybutyryl-CoA epimerase: QUB73_22145.
(9) 3-Oxoadipyl-CoA <=> Succinyl-CoA. Reaction R00829. No gene is listed for this step.

Formaldehyde assimilation, serine pathway (module M00346, partly present):
(1) Glycine <=> L-Serine. Reaction R00945 (glyA, QUB73_21970), as in step 1 of module M00140.
(2) L-Serine <=> Hydroxypyruvate. L-Serine + Glyoxylate <=> Hydroxypyruvate + Glycine (R00588, EC 2.6.1.45). Catalysed by alanine-glyoxylate transaminase / serine-glyoxylate transaminase / serine-pyruvate transaminase: QUB73_00430.
(3) Hydroxypyruvate <=> D-Glycerate. D-Glycerate + NAD+ <=> Hydroxypyruvate + NADH + H+ (R01388, EC 1.1.1.26). Catalysed by glyoxylate reductase: QUB73_01740.
(4) D-Glycerate <=> 2-Phospho-D-glycerate. D-Glycerate + ATP <=> 2-Phospho-D-glycerate + ADP (R08572, EC 2.7.1.165). Catalysed by glycerate 2-kinase: QUB73_04250, QUB73_06600.
(5) 2-Phospho-D-glycerate <=> Phosphoenolpyruvate. Reaction R00658 (eno), as in step 2 of module M00003.
(6) Phosphoenolpyruvate <=> Oxaloacetate. Reaction R00345. No gene is listed for this step.
(7) Oxaloacetate <=> (S)-Malate. Reaction R00342 (mdh), as in step 10 of module M00009.
(8) (S)-Malate <=> L-Malyl-CoA. Reaction R01256. No gene is listed for this step.
(9) L-Malyl-CoA <=> Glyoxylate. Reaction R00473 (QUB73_15510), as in step 10 of module M00373.
(10) Glyoxylate <=> Glycine. Reaction R00588 (QUB73_00430), as in step 2 of module M00346.

Ubiquinone biosynthesis, O2-independent, prokaryotes, chorismate (+ polyprenyl-PP) => ubiquinol (module M00989, partly present):
(1) Chorismate <=> 4-Hydroxybenzoate. Reaction R01302. No gene is listed for this step.
(2) 4-Hydroxybenzoate + all-trans-Polyprenyl diphosphate <=> 4-Hydroxy-3-polyprenylbenzoate. all-trans-Polyprenyl diphosphate + 4-Hydroxybenzoate <=> 4-Hydroxy-3-polyprenylbenzoate + Diphosphate (R05000, EC 2.5.1.39). Catalysed by 4-hydroxybenzoate polyprenyltransferase: ubiA (QUB73_23440).
(3) 4-Hydroxy-3-polyprenylbenzoate <=> 2-Polyprenylphenol. 2-Polyprenylphenol + CO2 <=> 4-Hydroxy-3-polyprenylbenzoate (R04985, EC 4.1.1.98). Catalysed by 4-hydroxy-3-polyprenylbenzoate decarboxylase: QUB73_29070; flavin prenyltransferase: QUB73_29065.
(4) 2-Polyprenylphenol <=> 2-Polyprenyl-6-hydroxyphenol. 2-Polyprenylphenol + Prephenate + Acceptor <=> 2-Polyprenyl-6-hydroxyphenol + Phenylpyruvate + CO2 + Reduced acceptor (R13439, EC 1.97.1.15). Catalysed by 2-(all-trans-polyprenyl)phenol 6-hydroxylase (prephenate) UbiU: QUB73_29080; 2-(all-trans-polyprenyl)phenol 6-hydroxylase (prephenate) UbiV: QUB73_29085.
(5) 2-Polyprenyl-6-hydroxyphenol <=> 2-Polyprenyl-6-methoxyphenol. 2-Polyprenyl-6-hydroxyphenol + S-Adenosyl-L-methionine <=> 2-Polyprenyl-6-methoxyphenol + S-Adenosyl-L-homocysteine (R08769, EC 2.1.1.222). Catalysed by 2-polyprenyl-6-hydroxyphenyl methylase / 3-demethylubiquinone-9 3-methyltransferase: ubiG (QUB73_04450).
(6) 2-Polyprenyl-6-methoxyphenol <=> 2-Methoxy-6-all-trans-polyprenyl-1,4-benzoquinol. 2-Polyprenyl-6-methoxyphenol + Prephenate + Acceptor <=> 2-Methoxy-6-all-trans-polyprenyl-1,4-benzoquinol + Phenylpyruvate + CO2 + Reduced acceptor (R13440, EC 1.97.1.15). Catalysed by 2-(all-trans-polyprenyl)phenol 6-hydroxylase (prephenate) UbiU: QUB73_29080; 2-(all-trans-polyprenyl)phenol 6-hydroxylase (prephenate) UbiV: QUB73_29085.
(7) 2-Methoxy-6-all-trans-polyprenyl-1,4-benzoquinol <=> 5-Methoxy-2-methyl-3-(all-trans-polyprenyl)benzene-1,4-diol. S-Adenosyl-L-methionine + 2-Methoxy-6-all-trans-polyprenyl-1,4-benzoquinol <=> S-Adenosyl-L-homocysteine + 5-Methoxy-2-methyl-3-(all-trans-polyprenyl)benzene-1,4-diol (R09737, EC 2.1.1.201). Catalysed by demethylmenaquinone methyltransferase / 2-methoxy-6-polyprenyl-1,4-benzoquinol methylase: ubiE (QUB73_26605).
(8) 5-Methoxy-2-methyl-3-(all-trans-polyprenyl)benzene-1,4-diol <=> 3-Demethylubiquinol. 5-Methoxy-2-methyl-3-(all-trans-polyprenyl)benzene-1,4-diol + Prephenate + Acceptor <=> 3-Demethylubiquinol + Phenylpyruvate + CO2 + Reduced acceptor (R13441, EC 1.97.1.15). Catalysed by 2-(all-trans-polyprenyl)phenol 6-hydroxylase (prephenate) UbiU: QUB73_29080; 2-(all-trans-polyprenyl)phenol 6-hydroxylase (prephenate) UbiV: QUB73_29085.
(9) 3-Demethylubiquinol <=> Ubiquinol. S-Adenosyl-L-methionine + 3-Demethylubiquinol <=> S-Adenosyl-L-homocysteine + Ubiquinol (R12657, EC 2.1.1.64). Catalysed by 2-polyprenyl-6-hydroxyphenyl methylase / 3-demethylubiquinone-9 3-methyltransferase: ubiG.

De novo pyrimidine biosynthesis, glutamine (+ PRPP) => UMP (module M00051, partly present):
(1) L-Glutamine <=> Carbamoyl phosphate. 2 ATP + L-Glutamine + HCO3- + H2O <=> 2 ADP + Orthophosphate + L-Glutamate + Carbamoyl phosphate (R00575, EC 6.3.5.5). Catalysed by carbamoyl-phosphate synthase large subunit: carB (QUB73_08965), QUB73_29920; carbamoyl-phosphate synthase small subunit: carA (QUB73_08980).
(2) Carbamoyl phosphate <=> N-Carbamoyl-L-aspartate. Carbamoyl phosphate + L-Aspartate <=> Orthophosphate + N-Carbamoyl-L-aspartate (R01397, EC 2.1.3.2). Catalysed by aspartate carbamoyltransferase catalytic subunit: QUB73_17560.
(3) N-Carbamoyl-L-aspartate <=> (S)-Dihydroorotate. (S)-Dihydroorotate + H2O <=> N-Carbamoyl-L-aspartate (R01993, EC 3.5.2.3). Catalysed by dihydroorotase: QUB73_17565, QUB73_22855.
(4) (S)-Dihydroorotate <=> Orotate. (S)-Dihydroorotate + Quinone <=> Orotate + Hydroquinone (R01868, EC 1.3.5.2). Catalysed by dihydroorotate dehydrogenase: QUB73_22175.
(5) Orotate + 5-Phospho-alpha-D-ribose 1-diphosphate <=> Orotidine 5'-phosphate. Orotidine 5'-phosphate + Diphosphate <=> Orotate + 5-Phospho-alpha-D-ribose 1-diphosphate (R01870, EC 2.4.2.10). Catalysed by orotate phosphoribosyltransferase: pyrE (QUB73_18900).
(6) Orotidine 5'-phosphate <=> UMP. Orotidine 5'-phosphate <=> UMP + CO2 (R00965, EC 4.1.1.23). Catalysed by orotidine-5'-phosphate decarboxylase: pyrF (QUB73_01600).

Leucine degradation, leucine => acetoacetate + acetyl-CoA (module M00036, partly present):
(1) L-Leucine <=> 4-Methyl-2-oxopentanoate. L-Leucine + 2-Oxoglutarate <=> 4-Methyl-2-oxopentanoate + L-Glutamate (R01090, EC 2.6.1.42). Catalysed by branched-chain amino acid aminotransferase: QUB73_08435, QUB73_12210.
(2) 4-Methyl-2-oxopentanoate + Enzyme N6-(lipoyl)lysine => [Dihydrolipoyllysine-residue (2-methylpropanoyl)transferase] S-(3-methylbutanoyl)dihydrolipoyllysine. Reaction R07601 then R07602. No gene is listed for this step.
(3) [Dihydrolipoyllysine-residue (2-methylpropanoyl)transferase] S-(3-methylbutanoyl)dihydrolipoyllysine <=> 3-Methylbutanoyl-CoA + Enzyme N6-(dihydrolipoyl)lysine. Reaction R04097. No gene is listed for this step.
(4) Enzyme N6-(dihydrolipoyl)lysine <=> Enzyme N6-(lipoyl)lysine. Reaction R07618 (lpdA), as in step 6 of module M00009.
